Metapenta model (FLAGlab/MetaPeNTACore): Streptomycin biosynthesis
Organism: an organism or community that the file does not name
4 reactions.
The model file names no subsystems; reactions are grouped by the subsystem or pathway that their identifiers have in BiGG, VMH, KEGG or MetaCyc, so a group may be only a fragment of its pathway.

1. ATP:D-glucose 6-phosphotransferase (R00299)
   ATP; + D-Glucose; ⇌ ADP; + D-Glucose 6-phosphate;

2. 1D-myo-inositol-3-phosphate lyase (isomerizing) (R07324)
   D-Glucose 6-phosphate; ⇌ 1D-myo-Inositol 3-phosphate;

3. 1D-myo-inositol 3-phosphate phosphohydrolase (R01187)
   1D-myo-Inositol 3-phosphate; + H2O; ⇌ myo-Inositol; + Orthophosphate;

4. myo-inositol:NAD+ 2-oxidoreductase (R01183)
   myo-Inositol; + NAD+; ⇌ 2,4,6/3,5-Pentahydroxycyclohexanone; + NADH; + H+;